One subsystem of KBase model GCF_000165715.2, a genome-scale metabolic model of Rubinisphaera brasiliensis DSM 5305: 3 reactions and 10 genes.
The model file names no subsystems; reactions are grouped by the subsystem or pathway that their identifiers have in BiGG, VMH, KEGG or MetaCyc, so a group may be only a fragment of its pathway.

reaction | equation | compartment | EC | gene rule | PMID
ATP:glycerol 3-phosphotransferase | ATP + Glycerol <-> ADP + H+ + Glycerol-3-phosphate | cytosol | 2.7.1.30 | PLABR_RS08235 | -
Glycerol:NAD+ oxidoreductase | NAD + Glycerol <-> NADH + H+ + D-Glyceraldehyde | cytosol | 1.1.1.-, 1.1.1.1, 1.1.1.21 | PLABR_RS11800 and PLABR_RS10260 and PLABR_RS01715 and PLABR_RS18120 and PLABR_RS19450 and PLABR_RS23975 | -
D-Glyceraldehyde:NAD+ oxidoreductase | H2O + NAD + D-Glyceraldehyde -> NADH + 2 H+ + Glycerate | cytosol | 1.2.1.3 | PLABR_RS10895 and PLABR_RS00105 and PLABR_RS08405 | -

Subsystem: Glycerolipid metabolism